One subsystem of blankName (saracardoso/Metabolic_Models), a genome-scale metabolic model of Homo sapiens: 118 reactions and 159 genes.

- dUDP + H2O -> dUMP + H+ + Pi in the cytosol. MAR03965 (EC 3.6.1.23), encoded by DUT.
- ADP + dUDP <-> ATP + dUMP in the cytosol. MAR03968 (EC 2.7.4.9), encoded by DTYMK.
- ATP + H2O -> AMP + H+ + PPi in the mitochondria. MAR03966 (EC 3.6.1.19), encoded by ITPA. Closed in the default model.
- CDP + GDP -> CMP + GTP in the cytosol. MAR03967 (EC 2.7.4.14), encoded by CMPK1. Closed in the default model.
- ADP + H2O -> AMP + H+ + Pi in the extracellular. MAR03999 (EC 3.6.1.5), encoded by ENTPD1 or ENTPD3 or ENTPD8. PMID 11278936. Closed in the default model.
- ADP + CDP -> ATP + CMP in the cytosol. MAR04024 (EC 2.7.4.14, 2.7.4.25), encoded by CMPK1. PMID 10462544, 11912132, 132087, 7581800, 8867780. Closed in the default model.
- ADP + CDP <-> ATP + CMP in the mitochondria. MAR04026 (EC 2.7.4.14), encoded by CMPK2. PMID 10462544, 11912132, 132087, 7581800, 8867780.
- ATP + thymidine -> ADP + dTMP + H+ in the cytosol. MAR04054 (EC 2.7.1.21), encoded by TK1. PMID 1063125, 14519855, 3457791. Closed in the default model.
- H2O + UTP -> H+ + Pi + UDP in the extracellular. MAR04061 (EC 3.6.1.39, 3.6.1.5), encoded by ENTPD1 or ENTPD3 or ENTPD8. PMID 15652174, 16752921, 17095758.
- adenosine + ATP -> ADP + AMP + H+ in the mitochondria. MAR04083, encoded by ADK or DCK.
- GTP + H2O -> GDP + H+ + Pi in the extracellular. MAR04136 (EC 3.6.5.1, 3.6.5.2, 3.6.5.3, 3.6.5.4, 3.6.5.5, 3.6.5.6), encoded by ENTPD2 or DNM2 or DNM1L or EEF1A2 or DNM1 or ENTPD1 or EFL1 or EEF1A1 or GFM2 or EEF2 or ENTPD3 or GFM1 or CANT1 or TUFM or ENTPD5 or ENTPD8 or ENTPD4 or ENTPD6 or DNM3. PMID 15652174, 16752921, 17095758.
- ATP + cytidine -> ADP + CMP + H+ in the cytosol. MAR04180 (EC 2.7.1.48), encoded by UCK1 or UCK2 or UCKL1. PMID 132087, 64250. Closed in the default model.
- ATP + H+ + sulfate -> adenylyl sulfate + PPi in the cytosol. MAR04185 (EC 2.7.7.4), encoded by PAPSS1 or PAPSS2. PMID 10679223. Closed in the default model.
- adenylyl sulfate + ATP -> ADP + H+ + PAPS in the cytosol. MAR04186 (EC 2.7.1.25), encoded by PAPSS1 or PAPSS2. PMID 10679223, 11931637. Closed in the default model.
- H2O + IDP -> H+ + IMP + Pi in the extracellular. MAR04342 (EC 3.6.1.5, 3.6.1.6), encoded by ENTPD2 or ENTPD1 or ENTPD3 or CANT1 or ENTPD5 or ENTPD8 or ENTPD4 or ENTPD6. PMID 15652174, 16752921, 17095758. Closed in the default model.
- 5,6-Dihydrouracil + NAD+ <-> H+ + NADH + uracil in the cytosol. MAR04344 (EC 1.3.1.1), no gene assigned. PMID 1260500.
- 2-deoxy-D-ribose-1-phosphate + uracil <-> deoxyuridine + Pi in the cytosol. MAR04680 (EC 2.4.2.3), encoded by UPP2 or UPP1. PMID 14038100, 14156740, 6198074, 7838140.
- ATP + deoxyuridine -> ADP + dUMP + H+ in the cytosol. MAR04641 (EC 2.7.1.21), encoded by TK1. PMID 1063125, 16630572, 3457791. Closed in the default model.
- ATP + thymidine -> ADP + dTMP + H+ in the mitochondria. MAR04483 (EC 2.7.1.21), encoded by TK2. PMID 1063125, 14519855, 3457791. Closed in the default model.
- dCDP + H2O -> dCMP + H+ + Pi in the cytosol. MAR04516 (EC 3.6.1.12), encoded by DCTPP1. PMID 6121703.
- dCMP + H2O -> dUMP + NH3 in the cytosol. MAR04507 (EC 3.5.4.12), encoded by DCTD. PMID 8448179.
- ATP + deoxyguanosine -> ADP + dGMP + H+ in the mitochondria. MAR04601 (EC 2.7.1.113), encoded by DGUOK. PMID 15748706.
- dADP + dGDP <-> dATP + dGMP in the mitochondria. MAR08481, no gene assigned.
- ATP + deoxyadenosine -> ADP + dAMP + H+ in the cytosol. MAR04633 (EC 2.7.1.76), encoded by ADA. PMID 11812127, 202960.
- 2 dADP <-> dAMP + dATP in the cytosol. MAR07802 (EC 2.7.4.3), encoded by AK5.
- 0.3 dATP + 0.2 dCTP + 0.2 dGTP + 0.3 dTTP -> DNA + PPi in the cytosol. MAR07160 (EC 2.7.7.7), encoded by (POLE4 and POLE3) or (POLD1 and POLD3 and POLD2 and POLD4) or (POLA2 and POLA1) or (POLA2 and POLD1 and POLD3 and POLE2 and POLA1 and POLD2 and POLE4 and POLE3 and POLD4 and POLE) or REV3L or POLQ or POLB or POLI or RFC5 or TENT4A or POLK or POLM or POLN or MYBBP1A or POLG or POLL or POLH or POLG2.
- DNA + H2O -> 0.3 dAMP + 0.2 dCMP + 0.2 dGMP + 0.3 dTMP + H+ in the cytosol. MAR07163 (EC 3.1.11.2), encoded by (RAD1 and RAD9A) or ATRIP or TREX2 or TREX1. Closed in the default model.
- 10-formyl-THF + GAR -> H+ + N-formyl-GAR + THF in the cytosol. MAR04806 (EC 2.1.2.2), encoded by GART. PMID 11381136, 4084560, 9265631.
- guanosine + H2O -> NH3 + xanthosine in the cytosol. MAR05394 (EC 3.5.4.15), no gene assigned. PMID 10348987, 14725335. Closed in the default model.
- 0.18 ADP + 0.3 CDP + 0.34 GDP + 0.18 UDP -> Pi + RNA in the cytosol. MAR07162 (EC 2.7.7.8), encoded by (POLR3G or POLR3GL) and (PAPOLA or PAPOLG or TENT2 or PAPOLB) and (TUT7 or TUT4 or TUT1) and POLR2J and POLR3B and POLR2B and POLR3E and POLR1H and POLR1A and POLR2E and POLRMT and POLR2F and POLR3H and POLR2C and POLR2I and MTPAP and POLR1B and POLR3F and POLR1E and POLR2D and POLR2K and POLR3A and POLR3K and POLR2H and POLR2G and POLR3D and POLR1C and POLR2L and POLR2A and POLR3C and POLR1D. Closed in the default model.
- H2O + RNA -> 0.18 AMP + 0.3 CMP + 0.34 GMP + H+ + 0.18 UMP in the cytosol. MAR07164 (EC 3.1.11.2), encoded by (RAD1 and RAD9A) or ATRIP or TREX2 or TREX1. Closed in the default model.
- CDP + UDP <-> CTP + UMP in the cytosol. MAR07863 (EC 2.7.4.14), encoded by CMPK1.
- 0.18 ATP + 0.3 CTP + 0.34 GTP + 0.18 UTP -> PPi + RNA in the cytosol. MAR07161 (EC 2.7.7.6, 2.7.7.19, 2.7.7.52), encoded by (POLR3G or POLR3GL) and (PAPOLA or PAPOLG or TENT2 or PAPOLB) and (TUT7 or TUT4 or TUT1) and POLR2J and POLR3B and POLR2B and POLR3E and POLR1H and POLR1A and POLR2E and POLRMT and POLR2F and POLR3H and POLR2C and POLR2I and MTPAP and POLR1B and POLR3F and POLR1E and POLR2D and POLR2K and POLR3A and POLR3K and POLR2H and POLR2G and POLR3D and POLR1C and POLR2L and POLR2A and POLR3C and POLR1D.
- 2 CDP <-> CMP + CTP in the cytosol. MAR08465 (EC 2.7.4.14), encoded by CMPK1.
- dCDP + UDP <-> dCTP + UMP in the cytosol. MAR07871 (EC 2.7.4.14), encoded by CMPK1.
- AMP + H2O -> adenosine + Pi in the lysosome. MAR07713 (EC 3.1.3.5), encoded by NT5C2 or NT5C1A or NT5C3A or NT5C or NT5E or NT5C3B or NT5C1B or NT5M or NT5C1B-RDH14. Closed in the default model.
- H2O + UMP -> Pi + uridine in the lysosome. MAR07716 (EC 3.1.3.5), encoded by NT5C2 or NT5C1A or NT5C3A or NT5C or NT5E or NT5C3B or NT5C1B or NT5M or NT5C1B-RDH14. Closed in the default model.
- CMP + H2O -> cytidine + Pi in the lysosome. MAR07721 (EC 3.1.3.5), encoded by NT5C2 or NT5C1A or NT5C3A or NT5C or NT5E or NT5C3B or NT5C1B or NT5M or NT5C1B-RDH14. Closed in the default model.
- dTMP + H2O -> Pi + thymidine in the lysosome. MAR07725 (EC 3.1.3.-), encoded by NT5C2 or NT5C1A or NT5C3A or NT5C or NT5E or NT5C3B or NT5C1B or NT5M or NT5C1B-RDH14. Closed in the default model.
- GMP + H2O -> guanosine + Pi in the lysosome. MAR07728 (EC 3.1.3.5), encoded by NT5C2 or NT5C1A or NT5C3A or NT5C or NT5E or NT5C3B or NT5C1B or NT5M or NT5C1B-RDH14. Closed in the default model.
- ADP + GDP -> AMP + GTP in the cytosol. MAR07800 (EC 2.7.4.3), encoded by AK5. Closed in the default model.
- ADP + GDP <-> AMP + GTP in the mitochondria. MAR07801 (EC 2.7.4.10), encoded by AK3.
- 2 UDP -> UMP + UTP in the cytosol. MAR07865 (EC 2.7.4.14), encoded by CMPK1. Closed in the default model.
- 2 UDP -> UMP + UTP in the nucleus. MAR07866 (EC 2.7.4.14), encoded by CMPK1. Closed in the default model.
- ADP + UTP -> ATP + UDP in the nucleus. MAR07884 (EC 2.7.4.6), encoded by NME1-NME2 or NME1 or NME2. Closed in the default model.
- dCDP + UDP <-> dCMP + UTP in the nucleus. MAR08457 (EC 2.7.4.14), encoded by CMPK1.
- ADP + dCDP <-> ATP + dCMP in the nucleus. MAR08459 (EC 2.7.4.14), encoded by CMPK1.
- ADP + dCMP + H+ <-> ATP + deoxycytidine in the nucleus. MAR08478 (EC 2.7.1.74), encoded by DCK.
- dCMP + H+ + UDP <-> deoxycytidine + UTP in the nucleus. MAR08479 (EC 2.7.1.74), encoded by DCK.
- deoxycytidine + H2O -> deoxyuridine + NH3 in the nucleus. MAR08480 (EC 3.5.4.5), encoded by AICDA. Closed in the default model.
- GDP + UDP -> GTP + UMP in the cytosol. MAR07867 (EC 2.7.4.14), encoded by CMPK1. Closed in the default model.
- GDP + UDP -> GTP + UMP in the nucleus. MAR07868 (EC 2.7.4.14), encoded by CMPK1. Closed in the default model.
- dADP + UDP -> dATP + UMP in the cytosol. MAR07869 (EC 2.7.4.14), encoded by CMPK1. Closed in the default model.
- dGDP + UDP -> dGTP + UMP in the cytosol. MAR07873 (EC 2.7.4.14), encoded by CMPK1. Closed in the default model.
- CDP + dGDP <-> CMP + dGTP in the cytosol. MAR08448 (EC 2.7.4.14), encoded by CMPK1.
- ADP + UDP -> ATP + UMP in the mitochondria. MAR07875 (EC 2.7.4.14), encoded by CMPK2. Closed in the default model.
- H2O + UMP -> Pi + uridine in the mitochondria. MAR07717, encoded by NT5C2 or NT5C1A or NT5C3A or NT5C or NT5E or NT5C3B or NT5C1B or NT5M or NT5C1B-RDH14. Closed in the default model.
- ADP + UDP -> ATP + UMP in the nucleus. MAR07876 (EC 2.7.4.14), encoded by CMPK1. Closed in the default model.
- ADP + dITP -> ATP + dIDP in the cytosol. MAR07878 (EC 2.7.4.6), encoded by NME1-NME2 or NME3 or NME4 or NME5 or NME7 or NME6 or NME1 or NME2. Closed in the default model.
- dITP + H2O -> dIMP + H+ + PPi in the cytosol. MAR07879 (EC 3.6.1.19), encoded by ITPA. Closed in the default model.
- dIMP + H2O -> deoxyinosine + Pi in the cytosol. MAR07880 (EC 3.1.3.-), encoded by NT5C. Closed in the default model.
- ADP + dITP -> ATP + dIDP in the nucleus. MAR07881 (EC 2.7.4.6), encoded by NME1-NME2 or NME1 or NME2. Closed in the default model.
- ADP + GTP -> ATP + GDP in the nucleus. MAR07882 (EC 2.7.4.6), encoded by NME1-NME2 or NME1 or NME2. Closed in the default model.
- ADP + UTP -> ATP + UDP in the mitochondria. MAR07883 (EC 2.7.4.6), encoded by NME1-NME2 or NME3 or NME4 or NME5 or NME7 or AK9 or NME6 or NME1 or NME2. Closed in the default model.
- ADP + dTTP -> ATP + dTDP in the mitochondria. MAR07886 (EC 2.7.4.6), encoded by NME1-NME2 or NME3 or NME4 or NME5 or NME7 or AK9 or NME6 or NME1 or NME2. Closed in the default model.
- ADP + dTTP -> ATP + dTDP in the nucleus. MAR07887 (EC 2.7.4.6), encoded by NME1-NME2 or NME1 or NME2. Closed in the default model.
- ADP + dUTP -> ATP + dUDP in the nucleus. MAR07889 (EC 2.7.4.6), encoded by NME1-NME2 or NME1 or NME2. Closed in the default model.
- ADP + dCTP -> ATP + dCDP in the mitochondria. MAR07890 (EC 2.7.4.6), encoded by NME1-NME2 or NME3 or NME4 or NME5 or NME7 or AK9 or NME6 or NME1 or NME2. Closed in the default model.
- ADP + ITP -> ATP + IDP in the nucleus. MAR07893 (EC 2.7.4.6), encoded by NME1-NME2 or NME1 or NME2. Closed in the default model.
- cGMP + H2O -> GMP + H+ in the nucleus. MAR08083 (EC 3.1.4.35), encoded by PDE4A or PDE8A or PDE6C or PDE4C or PDE10A or PDE8B or PDE4D or PDE1A or PDE1B or PDE11A or PDE6A or PDE6B or IL18BP or PDE5A or PDE6H or PDE3B or PDE1C or PDE6D or PDE9A or PDE7B or PDE3A or PDE4B or PDE6G or PDE2A or PDE7A. Closed in the default model.
- cGMP + H2O -> GMP + H+ in the Golgi apparatus. MAR08085 (EC 3.1.4.17), encoded by PDE4A or PDE8A or PDE6C or PDE4C or PDE10A or PDE8B or PDE4D or PDE1A or PDE1B or PDE11A or PDE6A or PDE6B or IL18BP or PDE5A or PDE6H or PDE3B or PDE1C or PDE6D or PDE9A or PDE7B or PDE3A or PDE4B or PDE6G or PDE2A or PDE7A. Closed in the default model.
- cAMP + H2O -> AMP + H+ in the Golgi apparatus. MAR08087 (EC 3.1.4.17), encoded by PDE4A or PDE8A or PDE6C or PDE4C or PDE10A or PDE8B or PDE4D or PDE1A or PDE1B or PDE11A or PDE6A or PDE6B or IL18BP or PDE5A or PDE6H or PDE3B or PDE1C or PDE6D or PDE9A or PDE7B or PDE3A or PDE4B or PDE6G or PDE2A or PDE7A. Closed in the default model.
- ADP-glucose + H2O -> AMP + glucose-1-phosphate + 2 H+ in the cytosol. MAR08443 (EC 3.6.1.13), encoded by NUDT5 or ADPRM or NUDT9. Closed in the default model.
- ADP-mannose + H2O -> AMP + 2 H+ + mannose-1-phosphate in the cytosol. MAR08444 (EC 3.6.1.13), encoded by NUDT5 or ADPRM or NUDT9. Closed in the default model.
- ATP + cytidine -> ADP + CMP + H+ in the mitochondria. MAR08445, encoded by UCK1 or UCK2 or UCKL1. Closed in the default model.
- cytidine + H2O -> NH3 + uridine in the nucleus. MAR08446 (EC 3.5.4.5), encoded by AICDA. Closed in the default model.
- dCDP + dGDP -> dCMP + dGTP in the cytosol. MAR08450 (EC 2.7.4.14), encoded by CMPK1. Closed in the default model.
- 2 dCDP -> dCMP + dCTP in the cytosol. MAR08452 (EC 2.7.4.14), encoded by CMPK1. Closed in the default model.
- dADP + dCDP -> dATP + dCMP in the cytosol. MAR08454 (EC 2.7.4.14), encoded by CMPK1. Closed in the default model.
- dCDP + UDP -> dCMP + UTP in the cytosol. MAR08456 (EC 2.7.4.14), encoded by CMPK1. Closed in the default model.
- dCDP + GDP -> dCMP + GTP in the cytosol. MAR08461 (EC 2.7.4.3), encoded by AK5. Closed in the default model.
- CDP + dCDP -> CTP + dCMP in the cytosol. MAR08463 (EC 2.7.4.14), encoded by CMPK1. Closed in the default model.
- CDP + UDP -> CMP + UTP in the cytosol. MAR08467 (EC 2.7.4.14), encoded by CMPK1. Closed in the default model.
- CDP + dADP -> CMP + dATP in the cytosol. MAR08469 (EC 2.7.4.14), encoded by CMPK1. Closed in the default model.
- CDP + dCDP -> CMP + dCTP in the cytosol. MAR08471 (EC 2.7.4.14), encoded by CMPK1. Closed in the default model.
- deoxyadenosine + H2O -> deoxyinosine + NH3 in the extracellular. MAR08473 (EC 3.5.4.4), encoded by ADA.
- ATP + 2 H2O -> AMP + 2 H+ + 2 Pi in the extracellular. MAR08474 (EC 3.6.1.5, 3.6.1.6, 3.6.1.42), encoded by ENTPD2 or ENTPD1 or ENTPD3 or CANT1 or ENTPD5 or ENTPD8 or ENTPD4 or ENTPD6. Closed in the default model.
- ADP + dCMP + H+ <-> ATP + deoxycytidine in the mitochondria. MAR08477, encoded by DCK.
- H+ + NADPH + oxidized thioredoxin -> NADP+ + thioredoxin in the mitochondria. MAR08482 (EC 1.8.1.9), encoded by TXNRD2 or TXNRD3 or TXNRD1. Closed in the default model.
- dUTP + H2O -> dUMP + H+ + PPi in the nucleus. MAR08483 (EC 3.6.1.23), encoded by DUT.
- H2O + UDP -> H+ + Pi + UMP in the Golgi apparatus. MAR08485 (EC 3.6.1.6), encoded by CANT1 or ENTPD4 or ENTPD6.
- adenosine + Pi <-> adenine + ribose-1-phosphate in the cytosol. MAR08486 (EC 2.4.2.1), encoded by PNP.
- H2O + UMP -> Pi + uridine in the extracellular. MAR08487 (EC 3.1.3.5), encoded by NT5C3A or NT5E. Closed in the default model.
- H2O + XTP -> H+ + PPi + xanthosine-5-phosphate in the cytosol. MAR08488 (EC 3.6.1.19), encoded by ITPA. Closed in the default model.
- H2O + ITP -> H+ + IMP + PPi in the cytosol. MAR08489 (EC 3.6.1.19), encoded by ITPA. Closed in the default model.
- ATP + dUMP -> ADP + dUDP in the mitochondria. MAR04640 (EC 2.7.4.4, 2.7.4.9), encoded by DTYMK. PMID 13363863, 13363863. Closed in the default model.
- ATP + deoxyuridine -> ADP + dUMP + H+ in the mitochondria. MAR06625 (EC 2.7.1.21), encoded by TK2. Closed in the default model.
- dUMP + H2O -> deoxyuridine + Pi in the mitochondria. MAR06626 (EC 3.1.3.-), encoded by NT5C or NT5M. Closed in the default model.
- CDP + UDP -> CTP + UMP in the nucleus. MAR07864 (EC 2.7.4.14), encoded by CMPK1. Closed in the default model.
- ADP + CTP -> ATP + CDP in the nucleus. MAR07885 (EC 2.7.4.6), encoded by NME1-NME2 or NME1 or NME2. Closed in the default model.
- CDP + dGDP -> CMP + dGTP in the nucleus. MAR08449 (EC 2.7.4.14), encoded by CMPK1. Closed in the default model.
- ADP + dGTP -> ATP + dGDP in the nucleus. MAR07888 (EC 2.7.4.6), encoded by NME1-NME2 or NME1 or NME2. Closed in the default model.
- dGDP + UDP -> dGTP + UMP in the nucleus. MAR07874 (EC 2.7.4.14), encoded by CMPK1. Closed in the default model.
- dCDP + dGDP -> dCMP + dGTP in the nucleus. MAR08451 (EC 2.7.4.14), encoded by CMPK1. Closed in the default model.
- ADP + CDP -> ATP + CMP in the nucleus. MAR08458 (EC 2.7.4.14), encoded by CMPK1. Closed in the default model.
- CDP + dCDP -> CTP + dCMP in the nucleus. MAR08460 (EC 2.7.4.14), encoded by CMPK1. Closed in the default model.
- CDP + GDP -> CMP + GTP in the nucleus. MAR08464 (EC 2.7.4.14), encoded by CMPK1. Closed in the default model.
- 2 CDP -> CMP + CTP in the nucleus. MAR08466 (EC 2.7.4.14), encoded by CMPK1. Closed in the default model.
- CDP + UDP -> CMP + UTP in the nucleus. MAR08468 (EC 2.7.4.14), encoded by CMPK1. Closed in the default model.
- CDP + dADP -> CMP + dATP in the nucleus. MAR08470 (EC 2.7.4.14), encoded by CMPK1. Closed in the default model.
- ADP + dATP -> ATP + dADP in the nucleus. MAR07892 (EC 2.7.4.6), encoded by NME1-NME2 or NME1 or NME2. Closed in the default model.
- dADP + UDP -> dATP + UMP in the nucleus. MAR07870 (EC 2.7.4.14), encoded by CMPK1. Closed in the default model.
- dADP + dCDP -> dATP + dCMP in the nucleus. MAR08455 (EC 2.7.4.14), encoded by CMPK1. Closed in the default model.
- CDP + dCDP -> CMP + dCTP in the nucleus. MAR08472 (EC 2.7.4.14), encoded by CMPK1. Closed in the default model.
- ADP + dCTP <-> ATP + dCDP in the nucleus. MAR07891 (EC 2.7.4.6), encoded by NME1-NME2 or NME1 or NME2.
- dCDP + UDP -> dCTP + UMP in the nucleus. MAR07872 (EC 2.7.4.14), encoded by CMPK1. Closed in the default model.
- 2 dCDP -> dCMP + dCTP in the nucleus. MAR08453 (EC 2.7.4.14), encoded by CMPK1. Closed in the default model.
- dCDP + GDP -> dCMP + GTP in the nucleus. MAR08462 (EC 2.7.4.14), encoded by CMPK1. Closed in the default model.

Genes: DUT, ITPA, CMPK1, DTYMK, ENTPD1, ENTPD3, ENTPD8, CMPK2, TK1, ADK, DCK, ENTPD2, DNM2, DNM1L, EEF1A2, DNM1, EFL1, EEF1A1, GFM2, EEF2, GFM1, CANT1, TUFM, ENTPD5, ENTPD4, ENTPD6, DNM3, UCK1, UCK2, UCKL1, PAPSS1, PAPSS2, TK2, DCTD, DCTPP1, DGUOK, ADA, UPP2, UPP1, GART, NT5C, NT5M, POLE4, POLE3, POLD1, POLD3, POLD2, POLD4, POLA2, POLA1, POLE2, POLE, REV3L, POLQ, POLB, POLI, RFC5, TENT4A, POLK, POLM, POLN, MYBBP1A, POLG, POLL, POLH, POLG2, POLR3G, POLR3GL, PAPOLA, PAPOLG, TENT2, PAPOLB, TUT7, TUT4, TUT1, POLR2J, POLR3B, POLR2B, POLR3E, POLR1H, POLR1A, POLR2E, POLRMT, POLR2F, POLR3H, POLR2C, POLR2I, MTPAP, POLR1B, POLR3F, POLR1E, POLR2D, POLR2K, POLR3A, POLR3K, POLR2H, POLR2G, POLR3D, POLR1C, POLR2L, POLR2A, POLR3C, POLR1D, RAD1, RAD9A, ATRIP, TREX2, TREX1, NT5C2, NT5C1A, NT5C3A, NT5E, NT5C3B, NT5C1B, NT5C1B-RDH14, AK5, AK3, NME1-NME2, NME3, NME4, NME5, NME7, NME6, NME1, NME2, AK9, PDE4A, PDE8A, PDE6C, PDE4C, PDE10A, PDE8B, PDE4D, PDE1A, PDE1B, PDE11A, PDE6A, PDE6B, IL18BP, PDE5A, PDE6H, PDE3B, PDE1C, PDE6D, PDE9A, PDE7B, PDE3A, PDE4B, PDE6G, PDE2A, PDE7A, NUDT5, ADPRM, NUDT9, AICDA, TXNRD2, TXNRD3, TXNRD1, PNP

Subsystem: Nucleotide metabolism